Porphyrin and chlorophyll metabolism in Prochlorococcus marinus subsp. pastoris str. CCMP1986
Subsystem of Model Exported from COBRA Toolbox (wosnat/Prochlorococcus_Model), a genome-scale metabolic model of Prochlorococcus marinus subsp. pastoris str. CCMP1986. It holds 48 reactions and 44 genes.

- 2 5-Aminolevulinate → 2 H2O + Porphobilinogen in the cytoplasm. 5-aminolevulinate hydro-lyase, encoded by COBRAProtein86 [PMM0215].
- H2O + 4 Porphobilinogen ⇌ 4 Ammonia + Hydroxymethylbilane in the cytoplasm. porphobilinogen:(4-[2-carboxyethyl]-3-[carboxymethyl]pyrrol-2-yl)methyltransferase, encoded by COBRAProtein189 [PMM0495].
- Hydroxymethylbilane → H2O + Uroporphyrinogen III in the cytoplasm. Hydroxymethylbilane hydro-lyase(cyclizing), encoded by COBRAProtein35 [PMM0113].
- 2 S-Adenosyl-L-methionine + Uroporphyrinogen III → 2 S-Adenosyl-L-homocysteine + Precorrin 2 in the cytoplasm. S-adenosyl-L-methionine:uroporphyrin-III C-methyltransferase, encoded by COBRAProtein559 [PMM1694].
- S-Adenosyl-L-methionine + Precorrin 2 → S-Adenosyl-L-homocysteine + Precorrin 3A in the cytoplasm. S-adenosyl-L-methionine:precorrin-4 C20-methyltransferase, encoded by COBRAProtein152 [PMM0389] and COBRAProtein500 [PMM1525].
- NADH + Oxygen + H+ + Precorrin 3A → H2O + NAD+ + Precorrin 3B in the cytoplasm. precorrin-3A,NADH:oxygen oxidoreductase (20-hydroxylating), no gene assigned.
- S-Adenosyl-L-methionine + Precorrin 3B → S-Adenosyl-L-homocysteine + Precorrin 4 in the cytoplasm. S-adenosyl-L-methionine:precorrin-3B C17-methyltransferase, encoded by COBRAProtein500 [PMM1525].
- S-Adenosyl-L-methionine + Precorrin 4 → S-Adenosyl-L-homocysteine + Precorrin 5 in the cytoplasm. S-adenosyl-L-methionine:precorrin-4 C11 methyltransferase, encoded by COBRAProtein178 [PMM0459].
- H2O + S-Adenosyl-L-methionine + Precorrin 5 → S-Adenosyl-L-homocysteine + Acetate in the cytoplasm. Precorrin 5 <=> Precorrin 6X (EC 2.1.1.152), no gene assigned.
- Uroporphyrinogen III → 4 CO2 + Coproporphyrinogen III in the cytoplasm. Uroporphyrinogen-III carboxy-lyase, encoded by COBRAProtein225 [PMM0583].
- Oxygen + Coproporphyrinogen III → 2 H2O + 2 CO2 + Protoporphyrinogen IX in the cytoplasm. Coproporphyrinogen:oxygen oxidoreductase(decarboxylating), encoded by COBRAProtein512 [PMM1582].
- 3 Oxygen + Protoporphyrinogen IX ⇌ 3 Hydrogen peroxide + Protoporphyrin in the cytoplasm. protoporphyrinogen-IX:oxygen oxidoreductase, encoded by COBRAProtein134 [PMM0318] and COBRAProtein316 [PMM0881].
- Protoporphyrin + Fe2+ → Heme + 2 H+ in the cytoplasm. protoheme ferro-lyase, encoded by COBRAProtein201 [PMM0525].
- 3 Oxygen + Heme + 3 Plastoquinol → 3 H2O + CO + Biliverdin + 3 Plastoquinone + Fe2+ in the cytoplasm. Heme, hydrogen-donor:oxygen oxidoreductase, encoded by COBRAProtein517 [PMM1594].
- Reduced ferredoxin + Biliverdin → Oxidized ferredoxin + (3Z)-Phycocyanobilin in the cytoplasm. (3Z)-phycocyanobilin:ferredoxin oxidoreductase, encoded by COBRAProtein273 [PMM0747].
- Reduced ferredoxin + Biliverdin → Oxidized ferredoxin + 15_16-Dihydrobiliverdin in the cytoplasm. 15,16-dihydrobiliverdin:ferredoxin oxidoreductase, encoded by COBRAProtein516 [PMM1593].
- Reduced ferredoxin + 15_16-Dihydrobiliverdin → Oxidized ferredoxin + (3Z)-Phycoerythrobilin in the cytoplasm. (3Z)-phycoerythrobilin:ferredoxin oxidoreductase, encoded by COBRAProtein515 [PMM1592].
- H2O + Heme + trans_trans-Farnesyl diphosphate ⇌ Diphosphate + 2 H+ + Heme_O in the cytoplasm. protoheme IX farnesyltransferase, encoded by COBRAProtein174 [PMM0448].
- H2O + ATP + Magnesium cation + Protoporphyrin → ADP + Orthophosphate + Magnesium protoporphyrin in the cytoplasm. Magnesium-protoporphyrin IX chelatase, encoded by COBRAProtein305 [PMM0831].
- S-Adenosyl-L-methionine + Magnesium protoporphyrin → S-Adenosyl-L-homocysteine + H+ + Magnesium protoporphyrin monomethyl ester in the cytoplasm. S-adenosyl-L-methionine:magnesium-protoporphyrin-IX O-methyltransferase, encoded by COBRAProtein62 [PMM0168].
- NADPH + Oxygen + H+ + Magnesium protoporphyrin monomethyl ester → H2O + NADP+ + 13(1)-Hydroxy-magnesium-protoporphyrin IX 13-monomethyl ester in the cytoplasm. magnesium-protoporphyrin-IX 13-monomethyl ester,NADPH:oxygen oxidoreductase, encoded by COBRAProtein308 [PMM0844].
- NADPH + Oxygen + 2 H+ + 13(1)-Hydroxy-magnesium-protoporphyrin IX 13-monomethyl ester → 2 H2O + NADP+ + 13(1)-Oxo-magnesium-protoporphyrin IX 13-monomethyl ester in the cytoplasm. magnesium-protoporphyrin-IX 13-monomethyl ester,NADPH:oxygen oxidoreductase (hydroxylating), encoded by COBRAProtein308 [PMM0844].
- NADPH + Oxygen + H+ + 13(1)-Oxo-magnesium-protoporphyrin IX 13-monomethyl ester → 2 H2O + NADP+ + Divinylprotochlorophyllide in the cytoplasm. magnesium-protoporphyrin-IX 13-monomethyl ester,NADPH:oxygen oxidoreductase (hydroxylating), encoded by COBRAProtein308 [PMM0844].
- NADPH + H+ + Divinylprotochlorophyllide → NADP+ + Divinyl chlorophyllide a in the cytoplasm. chlorophyllide-a:NADP+ 7,8-oxidoreductase, encoded by COBRAProtein208 [PMM0542] and COBRAProtein250 [PMM0634] and COBRAProtein461 [PMM1361].
- Phytyl diphosphate + Divinyl chlorophyllide a → Diphosphate + Divinylchlorophyll a in the cytoplasm. divinyl chlorophyll a synthase, encoded by COBRAProtein164 [PMM0428].
- H2O + Divinylchlorophyll a ⇌ H+ + (Divinyl)Chlorophyll b in the cytoplasm. divinyl chlorophyll a and b interconversion, no gene assigned.
- 2 S-Adenosyl-L-methionine + Coproporphyrinogen III → 2 CO2 + 2 L-Methionine + Protoporphyrinogen IX + 2 5-Deoxyadenosine in the cytoplasm. coproporphyrinogen-III:S-adenosyl-L-methionine oxidoreductase(decarboxylating), encoded by COBRAProtein443 [PMM1311].
- 5-Aminolevulinate ⇌ (S)-4-Amino-5-oxopentanoate in the cytoplasm. (S)-4-Amino-5-oxopentanoate 4,5-aminomutase, encoded by COBRAProtein186 [PMM0483].
- H2O + N1-(5-Phospho-alpha-D-ribosyl)-5_6-dimethylbenzimidazole → Orthophosphate + alpha-Ribazole in the cytoplasm. alpha-ribazole 5-phosphate phosphatase, encoded by COBRAProtein197 [PMM0515].
- alpha-Ribazole + Adenosine-GDP-cobinamide → H+ + GMP + Cobamide coenzyme in the cytoplasm. Adenosylcobalamin 5'-phosphate synthase, encoded by COBRAProtein109 [PMM0270].
- 2 S-Adenosyl-L-methionine + Precorrin 6Y → CO2 + 2 S-Adenosyl-L-homocysteine + Precorrin 8X in the cytoplasm. S-Adenosyl-L-methionine:1-precorrin-6Y C5,15-methyltransferase, encoded by COBRAProtein426 [PMM1268].
- Precorrin 8X ⇌ Hydrogenobyrinate in the cytoplasm. precorrin 8X 11,12-methylmutase, encoded by COBRAProtein536 [PMM1646].
- 2 H2O + 2 ATP + 2 L-Glutamine + Hydrogenobyrinate → 2 ADP + 2 Orthophosphate + 2 L-Glutamate + Hydrogenobyrinate a_c diamide in the cytoplasm. Hydrogenobyrinate  <=> Hydrogenobyrinate a,c diamide, encoded by COBRAProtein375 [PMM1072].
- ATP + L-Glutamate + tRNA → Diphosphate + AMP + L-Glutamyl-tRNA(Glu) in the cytoplasm. L-glutamate:tRNA(Glu) ligase, encoded by COBRAProtein194 [PMM0508] and COBRAProtein185 [PMM0473] and COBRAProtein185 [PMM0473].
- NADPH + H+ + L-Glutamyl-tRNA(Glu) → NADP+ + tRNA + (S)-4-Amino-5-oxopentanoate in the cytoplasm. L-glutamate-semialdehyde: NADP+ oxidoreductase(L-glutamyl-tRNA(Glu)-forming), encoded by COBRAProtein282 [PMM0768].
- H2O + ATP + Cobalt ion + Hydrogenobyrinate a_c diamide → ADP + Orthophosphate + Cob(II)yrinate a_c diamide in the cytoplasm. hydrogenobyrinic-acid-a,c-diamide:cobalt cobalt-ligase, encoded by COBRAProtein315 [PMM0879] and COBRAProtein254 [PMM0646].
- Reduced FMN + 2 Cob(II)yrinate a_c diamide ⇌ FMN + 2 H+ + 2 Cob(I)yrinate a_c diamide in the cytoplasm. cob(II)yrinic acid-a,c-diamide:FMN oxidoreductase, encoded by COBRAProtein406 [PMM1171].
- ATP + Cob(I)yrinate a_c diamide → Triphosphate + Adenosyl cobyrinate a_c diamide in the cytoplasm. ATP:cob(I)yrinic acid-a,c-diamide Cobeta-adenosyltransferase, encoded by COBRAProtein100 [PMM0245] and COBRAProtein200 [PMM0523] and COBRAProtein507 [PMM1570].
- 4 H2O + 4 ATP + 4 L-Glutamine + Adenosyl cobyrinate a_c diamide → 4 ADP + 4 Orthophosphate + 4 L-Glutamate + Adenosyl cobyrinate hexaamide in the cytoplasm. adenosylcobyric acid synthase (glutamine-hydrolysing), encoded by COBRAProtein402 [PMM1160].
- ATP + D-1-Aminopropan-2-ol O-phosphate + Adenosyl cobyrinate hexaamide → ADP + Orthophosphate + Adenosyl cobinamide phosphate in the cytoplasm. adenosylcobyric acid:(R)-1-aminopropan-2-yl phosphate ligase, encoded by COBRAProtein445 [PMM1316].
- GTP + Adenosyl cobinamide phosphate → Diphosphate + Adenosine-GDP-cobinamide in the cytoplasm. adenosylcobinamide kinase, encoded by COBRAProtein310 [PMM0863] and COBRAProtein445 [PMM1316].
- ATP + (R)-1-Aminopropan-2-ol + Adenosyl cobyrinate hexaamide → ADP + Orthophosphate + Adenosyl cobinamide in the cytoplasm. adenosylcobyric acid:(R)-1-aminopropan-2-ol ligase, encoded by COBRAProtein445 [PMM1316].
- ATP + Adenosyl cobinamide → ADP + Adenosyl cobinamide phosphate in the cytoplasm. Adenosyl cobinamide kinase, encoded by COBRAProtein310 [PMM0863] and COBRAProtein445 [PMM1316].
- H2O + Adenosyl cobinamide → (R)-1-Aminopropan-2-ol + Adenosyl cobyrinate hexaamide in the cytoplasm. adenosylcobinamide amidohydrolase, no gene assigned.
- GTP + Adenosyl cobinamide → GDP + Adenosyl cobinamide phosphate in the cytoplasm. rxn04413, encoded by COBRAProtein310 [PMM0863] and COBRAProtein445 [PMM1316].
- NADP+ + Precorrin 6Y ⇌ NADPH + H+ in the cytoplasm. precorrin-6Y:NADP+ oxidoreductase, encoded by COBRAProtein191 [PMM0503].
- ATP + L-Threonine → ADP + L-Threonine O-3-phosphate in the cytoplasm. ATP:L-threonine O-phosphotransferase, no gene assigned.
- L-Threonine O-3-phosphate → CO2 + D-1-Aminopropan-2-ol O-phosphate in the cytoplasm. L-threonine-O-3-phosphate carboxy-lyase, no gene assigned.